One subsystem of Model Exported from COBRA Toolbox (hongzhonglu/yeast_GEM_multi_omics_analysis), a genome-scale metabolic model of Saccharomyces cerevisiae S288C: 8 reactions.

1. 1-phosphatidyl-1D-myo-inositol (1-16:0, 2-16:1) transport, ER membrane-nucleus
   1-phosphatidyl-1D-myo-inositol (1-16:0, 2-16:1) (s_3118) ⇌ 1-phosphatidyl-1D-myo-inositol (1-16:0, 2-16:1) (s_3376)  (cytoplasm)

2. 1-phosphatidyl-1D-myo-inositol (1-16:1, 2-16:1) transport, ER membrane-nucleus
   1-phosphatidyl-1D-myo-inositol (1-16:1, 2-16:1) (s_3119) ⇌ 1-phosphatidyl-1D-myo-inositol (1-16:1, 2-16:1) (s_3378)  (cytoplasm)

3. 1-phosphatidyl-1D-myo-inositol (1-18:0, 2-16:1) transport, ER membrane-nucleus
   1-phosphatidyl-1D-myo-inositol (1-18:0, 2-16:1) (s_3120) ⇌ 1-phosphatidyl-1D-myo-inositol (1-18:0, 2-16:1) (s_3380)  (cytoplasm)

4. 1-phosphatidyl-1D-myo-inositol (1-18:1, 2-16:1) transport, ER membrane-nucleus
   1-phosphatidyl-1D-myo-inositol (1-18:1, 2-16:1) (s_3121) ⇌ 1-phosphatidyl-1D-myo-inositol (1-18:1, 2-16:1) (s_3382)  (cytoplasm)

5. 1-phosphatidyl-1D-myo-inositol (1-16:0, 2-18:1) transport, ER membrane-nucleus
   1-phosphatidyl-1D-myo-inositol (1-16:0, 2-18:1) (s_3122) ⇌ 1-phosphatidyl-1D-myo-inositol (1-16:0, 2-18:1) (s_3384)  (cytoplasm)

6. 1-phosphatidyl-1D-myo-inositol (1-16:1, 2-18:1) transport, ER membrane-nucleus
   1-phosphatidyl-1D-myo-inositol (1-16:1, 2-18:1) (s_3123) ⇌ 1-phosphatidyl-1D-myo-inositol (1-16:1, 2-18:1) (s_3386)  (cytoplasm)

7. 1-phosphatidyl-1D-myo-inositol (1-18:0, 2-18:1) transport, ER membrane-nucleus
   1-phosphatidyl-1D-myo-inositol (1-18:0, 2-18:1) (s_3124) ⇌ 1-phosphatidyl-1D-myo-inositol (1-18:0, 2-18:1) (s_3388)  (cytoplasm)

8. 1-phosphatidyl-1D-myo-inositol (1-18:1, 2-18:1) transport, ER membrane-nucleus
   1-phosphatidyl-1D-myo-inositol (1-18:1, 2-18:1) (s_3125) ⇌ 1-phosphatidyl-1D-myo-inositol (1-18:1, 2-18:1) (s_3390)  (cytoplasm)

Subsystem: Transport [erm, n]